One subsystem of Lactobacillus sp. UMNPBX19 (Tjmoutinho/Lactobacillus), a genome-scale metabolic model of Lactobacillus sp. UMNPBX19: 4 reactions and 3 genes.
The model file names no subsystems; reactions are grouped by the subsystem or pathway that their identifiers have in BiGG, VMH, KEGG or MetaCyc, so a group may be only a fragment of its pathway.

1. L-glutamate 5-semialdehyde dehydratase (spontaneous)
   L-Glutamate5-semialdehyde -> H2O + H+ + 1-Pyrroline-5-carboxylate  (cytosol)

2. 4-Guanidinobutanoate amidinohydrolase, EC 3.5.3.7
   H2O + 4-Guanidinobutanoate <-> Urea + GABA  (cytosol)
   Genes: 2042028_._3_._peg_._291

3. N2-Acetyl-L-ornithine amidohydrolase, EC 3.5.1.14, 3.5.1.16
   H2O + N-Acetylornithine <-> Acetate + Ornithine  (cytosol)
   Genes: 2042028_._3_._peg_._1437

4. L-ornithine carboxy-lyase (putrescine-forming), EC 4.1.1.17
   Ornithine + H+ -> CO2 + Putrescine  (cytosol)
   Genes: 2042028_._3_._peg_._1005

Genes: 2042028_._3_._peg_._1005, 2042028_._3_._peg_._291, 2042028_._3_._peg_._1437

Subsystem: Arginine and proline metabolism